model_aferrooxidans_tese (ruirnunes/MicrobialCommunity): Biosynthesis of secondary metabolites (part 1 of 2)
Organism: an organism or community that the file does not name
217 reactions and 209 genes.

reaction | equation | compartment | EC | gene rule | PMID
R00529__cytop: ATP + Sulfate <=> Diphosphate + Adenylyl sulfate | ATP + Sulfate <-> Diphosphate + Adenylyl sulfate | cytoplasmic | 2.7.7.4 | Afer_0396 | -
R00658__cytop: 2-Phospho-D-glycerate <=> Phosphoenolpyruvate + H2O | 2-Phospho-D-glycerate <-> Phosphoenolpyruvate + H2O | cytoplasmic | 4.2.1.11 | Afer_1589 | -
R00200__cytop: ADP + Phosphoenolpyruvate => ATP + Pyruvate | ADP + Phosphoenolpyruvate -> ATP + Pyruvate | cytoplasmic | 2.7.1.40 | Afer_1114 | -
R00209__cytop: Pyruvate + CoA + NAD+ => Acetyl-CoA + CO2 + NADH + H+ | CoA + NAD+ + Pyruvate -> CO2 + NADH + Acetyl-CoA + H+ | cytoplasmic | 1.2.4.1, 2.3.1.12, 1.8.1.4 | Afer_0824 or Afer_0713 or Afer_0825 or Afer_0717 or Afer_0826 or Afer_0823 or Afer_0293 | -
R00927__cytop: Propanoyl-CoA + Acetyl-CoA <=> CoA + 2-Methylacetoacetyl-CoA | Propanoyl-CoA + Acetyl-CoA <-> 2-Methylacetoacetyl-CoA + CoA | cytoplasmic | 2.3.1.9, 2.3.1.16 | Afer_0261 or Afer_0085 or Afer_1370 or Afer_0106 | -
R04203__cytop: (2S,3S)-3-Hydroxy-2-methylbutanoyl-CoA + NAD+ <=> 2-Methylacetoacetyl-CoA + NADH + H+ | (2S,3S)-3-Hydroxy-2-methylbutanoyl-CoA + NAD+ <-> 2-Methylacetoacetyl-CoA + NADH + H+ | cytoplasmic | 1.1.1.35, 1.1.1.178 | Afer_1779 or Afer_0222 or Afer_1527 or Afer_0715 or Afer_0715 or Afer_1375 | -
R00351__cytop: Acetyl-CoA + H2O + Oxaloacetate => Citrate + CoA | Oxaloacetate + H2O + Acetyl-CoA -> CoA + Citrate | cytoplasmic | 2.3.3.3, 2.3.3.1 | Afer_1835 | -
R01325__cytop: Citrate <=> cis-Aconitate + H2O | Citrate <-> cis-Aconitate + H2O | cytoplasmic | 4.2.1.3 | Afer_1408 | -
R01900__cytop: Isocitrate <=> cis-Aconitate + H2O | Isocitrate <-> cis-Aconitate + H2O | cytoplasmic | 4.2.1.3 | Afer_1408 | -
R00586__cytop: L-Serine + Acetyl-CoA => O-Acetyl-L-serine + CoA | L-Serine + Acetyl-CoA -> O-Acetyl-L-serine + CoA | cytoplasmic | 6.2.1.63 | - | -
R00897__cytop: O-Acetyl-L-serine + Hydrogen sulfide => L-Cysteine + Acetate | O-Acetyl-L-serine + Hydrogen sulfide -> L-Cysteine + Acetate | cytoplasmic | 2.5.1.65, 2.5.1.47 | Afer_1336 or Afer_0269 | -
R00235__cytop: ATP + Acetate + CoA => AMP + Diphosphate + Acetyl-CoA | Acetate + CoA + ATP -> Diphosphate + AMP + Acetyl-CoA | cytoplasmic | 6.2.1.1 | Afer_1286 or Afer_1149 or Afer_1641 | -
R01213__cytop: Acetyl-CoA + 3-Methyl-2-oxobutanoic acid + H2O => alpha-Isopropylmalate + CoA | H2O + 3-Methyl-2-oxobutanoic acid + Acetyl-CoA -> CoA + alpha-Isopropylmalate | cytoplasmic | 2.3.3.13 | Afer_1529 | -
R03968__cytop: alpha-Isopropylmalate <=> 2-Isopropylmaleate + H2O | alpha-Isopropylmalate <-> H2O + 2-Isopropylmaleate | cytoplasmic | 4.2.1.33 | Afer_1534 or Afer_1533 | -
R04001__cytop: (2R,3S)-3-Isopropylmalate <=> 2-Isopropylmaleate + H2O | (2R,3S)-3-Isopropylmalate <-> H2O + 2-Isopropylmaleate | cytoplasmic | 4.2.1.33 | Afer_1534 or Afer_1533 | -
R00238__cytop: 2 Acetyl-CoA <=> CoA + Acetoacetyl-CoA | 2 Acetyl-CoA <-> Acetoacetyl-CoA + CoA | cytoplasmic | 2.3.1.9, 2.3.1.16 | Afer_0106 | -
R01975__cytop: (S)-3-Hydroxybutanoyl-CoA + NAD+ <=> Acetoacetyl-CoA + NADH + H+ | (S)-3-Hydroxybutanoyl-CoA + NAD+ <-> Acetoacetyl-CoA + NADH + H+ | cytoplasmic | 1.1.1.35 | Afer_1779 or Afer_0715 or Afer_0222 or Afer_1527 or Afer_1375 | -
R00742__cytop: ATP + Acetyl-CoA + HCO3- => ADP + Orthophosphate + Malonyl-CoA | ATP + HCO3- + Acetyl-CoA + H+ -> ADP + Orthophosphate + Malonyl-CoA | cytoplasmic | 6.4.1.2 | Afer_0730 or Afer_1032 | -
R00259__cytop: Acetyl-CoA + L-Glutamate <=> CoA + N-Acetyl-L-glutamate | L-Glutamate + Acetyl-CoA <-> N-Acetyl-L-glutamate + CoA | cytoplasmic | 2.3.1.1 | Afer_1664 | -
R02649__cytop: ATP + N-Acetyl-L-glutamate <=> ADP + N-Acetyl-L-glutamate 5-phosphate | N-Acetyl-L-glutamate + ATP <-> ADP + N-Acetyl-L-glutamate 5-phosphate | cytoplasmic | 2.7.2.8 | Afer_1663 | -
R03443__cytop: N-Acetyl-L-glutamate 5-semialdehyde + Orthophosphate + NADP+ <=> N-Acetyl-L-glutamate 5-phosphate + NADPH + H+ | NADP+ + N-Acetyl-L-glutamate 5-semialdehyde + Orthophosphate <-> NADPH + N-Acetyl-L-glutamate 5-phosphate + H+ | cytoplasmic | 1.2.1.38 | Afer_1665 | -
R00472__cytop: Acetyl-CoA + H2O + Glyoxylate => (S)-Malate + CoA | Glyoxylate + H2O + Acetyl-CoA -> (S)-Malate + CoA | cytoplasmic | 2.3.3.9 | - | -
R01082__cytop: (S)-Malate <=> Fumarate + H2O | (S)-Malate <-> Fumarate + H2O | cytoplasmic | 4.2.1.2 | Afer_1786 | -
R04559__cytop: 1-(5'-Phosphoribosyl)-5-amino-4-(N-succinocarboxamide)-imidazole <=> Fumarate + 1-(5'-Phosphoribosyl)-5-amino-4-imidazolecarboxamide | 1-(5'-Phosphoribosyl)-5-amino-4-(N-succinocarboxamide)-imidazole <-> Fumarate + 1-(5'-Phosphoribosyl)-5-amino-4-imidazolecarboxamide | cytoplasmic | 4.3.2.2 | Afer_1956 | -
R04560__cytop: 10-Formyltetrahydrofolate + 1-(5'-Phosphoribosyl)-5-amino-4-imidazolecarboxamide <=> Tetrahydrofolate + 1-(5'-Phosphoribosyl)-5-formamido-4-imidazolecarboxamide | 10-Formyltetrahydrofolate + 1-(5'-Phosphoribosyl)-5-amino-4-imidazolecarboxamide <-> Tetrahydrofolate + 1-(5'-Phosphoribosyl)-5-formamido-4-imidazolecarboxamide | cytoplasmic | - | - | -
R01127__cytop: IMP + H2O <=> 1-(5'-Phosphoribosyl)-5-formamido-4-imidazolecarboxamide | IMP + H2O <-> 1-(5'-Phosphoribosyl)-5-formamido-4-imidazolecarboxamide | cytoplasmic | 3.5.4.10 | Afer_0322 | -
R01226__cytop: 5,10-Methylenetetrahydrofolate + 3-Methyl-2-oxobutanoic acid + H2O <=> Tetrahydrofolate + 2-Dehydropantoate | 5,10-Methylenetetrahydrofolate + H2O + 3-Methyl-2-oxobutanoic acid <-> Tetrahydrofolate + 2-Dehydropantoate | cytoplasmic | 2.1.2.11 | Afer_0040 | -
R02472__cytop: 2-Dehydropantoate + NADPH + H+ => (R)-Pantoate + NADP+ | NADPH + H+ + 2-Dehydropantoate -> NADP+ + (R)-Pantoate | cytoplasmic | 1.1.1.169 | - | -
R02473__cytop: ATP + (R)-Pantoate + beta-Alanine => AMP + Diphosphate + Pantothenate | beta-Alanine + (R)-Pantoate + ATP -> Diphosphate + Pantothenate + AMP | cytoplasmic | 6.3.2.1 | Afer_1908 | -
R01221__cytop: Glycine + Tetrahydrofolate + NAD+ => 5,10-Methylenetetrahydrofolate + Ammonia + CO2 + NADH + H+ | Tetrahydrofolate + Glycine + NAD+ -> 5,10-Methylenetetrahydrofolate + Ammonia + CO2 + NADH + H+ | cytoplasmic | 1.4.4.2, 2.1.2.10, 1.8.1.4 | Afer_0717 or Afer_1119 or Afer_1118 or Afer_0293 or Afer_0826 or Afer_1120 | -
R00945__cytop: 5,10-Methylenetetrahydrofolate + Glycine + H2O <=> Tetrahydrofolate + L-Serine | 5,10-Methylenetetrahydrofolate + Glycine + H2O <-> L-Serine + Tetrahydrofolate | cytoplasmic | 2.1.2.1 | Afer_1805 | -
R01800__cytop: CDP-diacylglycerol + L-Serine => CMP + Phosphatidylserine | CDP-diacylglycerol + L-Serine -> Phosphatidylserine + CMP | cytoplasmic | 2.7.8.8 | - | -
R02055__cytop: Phosphatidylserine => Phosphatidylethanolamine + CO2 | Phosphatidylserine -> Phosphatidylethanolamine + CO2 | cytoplasmic | 4.1.1.65 | Afer_0625 | -
R00674__cytop: L-Serine + Indole => L-Tryptophan + H2O | L-Serine + Indole -> L-Tryptophan + H2O | cytoplasmic | 4.2.1.122, 4.2.1.20 | Afer_1094 or Afer_1095 | -
R02722__cytop: L-Serine + Indoleglycerol phosphate => L-Tryptophan + D-Glyceraldehyde 3-phosphate + H2O | L-Serine + Indoleglycerol phosphate -> D-Glyceraldehyde 3-phosphate + L-Tryptophan + H2O | cytoplasmic | 4.2.1.20 | Afer_1095 or (Afer_1095 and Afer_1094) | -
R01641__cytop: Sedoheptulose 7-phosphate + D-Glyceraldehyde 3-phosphate <=> D-Ribose 5-phosphate + D-Xylulose 5-phosphate | D-Glyceraldehyde 3-phosphate + Sedoheptulose 7-phosphate <-> D-Ribose 5-phosphate + D-Xylulose 5-phosphate | cytoplasmic | 2.2.1.1 | Afer_0166 | -
R01056__cytop: D-Ribose 5-phosphate <=> D-Ribulose 5-phosphate | D-Ribose 5-phosphate <-> D-Ribulose 5-phosphate | cytoplasmic | 5.3.1.6 | Afer_1196 | -
R01529__cytop: D-Xylulose 5-phosphate <=> D-Ribulose 5-phosphate | D-Xylulose 5-phosphate <-> D-Ribulose 5-phosphate | cytoplasmic | 5.1.3.1 | Afer_0165 | -
R07281__cytop: D-Ribulose 5-phosphate => L-3,4-Dihydroxybutan-2-one 4-phosphate + Formate | D-Ribulose 5-phosphate -> L-3,4-Dihydroxybutan-2-one 4-phosphate + Formate | cytoplasmic | 4.1.99.12 | Afer_1683 | -
R04457__cytop: 5-Amino-6-(1-D-ribitylamino)uracil + L-3,4-Dihydroxybutan-2-one 4-phosphate => 6,7-Dimethyl-8-(D-ribityl)lumazine + 2 H2O + Orthophosphate | L-3,4-Dihydroxybutan-2-one 4-phosphate + 5-Amino-6-(1-D-ribitylamino)uracil -> 6,7-Dimethyl-8-(D-ribityl)lumazine + Orthophosphate + 2 H2O | cytoplasmic | 2.5.1.78 | Afer_1682 | -
R00066__cytop: 2 6,7-Dimethyl-8-(D-ribityl)lumazine => Riboflavin + 5-Amino-6-(1-D-ribitylamino)uracil | 2 6,7-Dimethyl-8-(D-ribityl)lumazine -> 5-Amino-6-(1-D-ribitylamino)uracil + Riboflavin | cytoplasmic | 2.5.1.9 | Afer_1684 | -
R00549__cytop: ATP + Riboflavin => ADP + FMN | ATP + Riboflavin -> ADP + FMN | cytoplasmic | 2.7.1.26 | Afer_0641 | -
R00161__cytop: ATP + FMN <=> Diphosphate + FAD | ATP + FMN <-> Diphosphate + FAD | cytoplasmic | 2.7.7.2 | Afer_0641 | -
R01049__cytop: ATP + D-Ribose 5-phosphate <=> AMP + 5-Phospho-alpha-D-ribose 1-diphosphate | D-Ribose 5-phosphate + ATP <-> AMP + 5-Phospho-alpha-D-ribose 1-diphosphate | cytoplasmic | 2.7.6.1 | Afer_1597 | -
R01072__cytop: 5-Phosphoribosylamine + Diphosphate + L-Glutamate <=> L-Glutamine + 5-Phospho-alpha-D-ribose 1-diphosphate + H2O | 5-Phosphoribosylamine + Diphosphate + L-Glutamate <-> L-Glutamine + 5-Phospho-alpha-D-ribose 1-diphosphate + H2O | cytoplasmic | 2.4.2.14 | Afer_1942 | -
R04463__cytop: ATP + 5'-Phosphoribosyl-N-formylglycinamide + L-Glutamine + H2O => ADP + Orthophosphate + 2-(Formamido)-N1-(5'-phosphoribosyl)acetamidine + L-Glutamate | L-Glutamine + 5'-Phosphoribosyl-N-formylglycinamide + ATP + H2O -> ADP + Orthophosphate + L-Glutamate + 2-(Formamido)-N1-(5'-phosphoribosyl)acetamidine | cytoplasmic | 6.3.5.3 | Afer_1954 and Afer_1952 and Afer_1953 | -
R04208__cytop: ATP + 2-(Formamido)-N1-(5'-phosphoribosyl)acetamidine => ADP + Orthophosphate + Aminoimidazole ribotide | ATP + 2-(Formamido)-N1-(5'-phosphoribosyl)acetamidine -> ADP + Orthophosphate + Aminoimidazole ribotide | cytoplasmic | 6.3.3.1 | Afer_1943 | -
R07404__cytop: ATP + Aminoimidazole ribotide + HCO3- => ADP + Orthophosphate + 5-Carboxyamino-1-(5-phospho-D-ribosyl)imidazole | ATP + Aminoimidazole ribotide + HCO3- + H+ -> ADP + Orthophosphate + 5-Carboxyamino-1-(5-phospho-D-ribosyl)imidazole | cytoplasmic | 6.3.4.18 | Afer_1474 | -
R07405__cytop: 5-Carboxyamino-1-(5-phospho-D-ribosyl)imidazole => 1-(5-Phospho-D-ribosyl)-5-amino-4-imidazolecarboxylate | 5-Carboxyamino-1-(5-phospho-D-ribosyl)imidazole -> 1-(5-Phospho-D-ribosyl)-5-amino-4-imidazolecarboxylate | cytoplasmic | 5.4.99.18 | Afer_1475 | -
R04591__cytop: ATP + 1-(5-Phospho-D-ribosyl)-5-amino-4-imidazolecarboxylate + L-Aspartate => ADP + Orthophosphate + 1-(5'-Phosphoribosyl)-5-amino-4-(N-succinocarboxamide)-imidazole | L-Aspartate + ATP + 1-(5-Phospho-D-ribosyl)-5-amino-4-imidazolecarboxylate -> ADP + 1-(5'-Phosphoribosyl)-5-amino-4-(N-succinocarboxamide)-imidazole + Orthophosphate | cytoplasmic | 6.3.2.6 | Afer_1955 | -
R02283__cytop: N-Acetylornithine + 2-Oxoglutarate <=> N-Acetyl-L-glutamate 5-semialdehyde + L-Glutamate | N-Acetylornithine + 2-Oxoglutarate <-> N-Acetyl-L-glutamate 5-semialdehyde + L-Glutamate | cytoplasmic | 2.6.1.11 | Afer_0941 or Afer_0575 or Afer_1662 or Afer_0700 | -
R00372__cytop: Glycine + 2-Oxoglutarate <=> Glyoxylate + L-Glutamate | Glycine + 2-Oxoglutarate <-> Glyoxylate + L-Glutamate | cytoplasmic | 2.6.1.44, 2.6.1.4 | - | -
R00694__cytop: L-Phenylalanine + 2-Oxoglutarate <=> Phenylpyruvate + L-Glutamate | L-Phenylalanine + 2-Oxoglutarate <-> Phenylpyruvate + L-Glutamate | cytoplasmic | 2.6.1.57, 2.6.1.5, 2.6.1.1, 2.6.1.9 | Afer_1531 or Afer_1110 | -
R00734__cytop: L-Tyrosine + 2-Oxoglutarate <=> 3-(4-Hydroxyphenyl)pyruvate + L-Glutamate | L-Tyrosine + 2-Oxoglutarate <-> 3-(4-Hydroxyphenyl)pyruvate + L-Glutamate | cytoplasmic | 2.6.1.57, 2.6.1.5, 2.6.1.1, 2.6.1.9 | Afer_1531 or Afer_1110 | -
R00239__cytop: ATP + L-Glutamate => ADP + L-Glutamyl 5-phosphate | ATP + L-Glutamate -> ADP + L-Glutamyl 5-phosphate | cytoplasmic | 2.7.2.11 | Afer_0774 | -
R03313__cytop: L-Glutamyl 5-phosphate + NADPH + H+ => L-Glutamate 5-semialdehyde + Orthophosphate + NADP+ | NADPH + L-Glutamyl 5-phosphate + H+ -> L-Glutamate 5-semialdehyde + NADP+ + Orthophosphate | cytoplasmic | 1.2.1.41 | Afer_0782 | -
R03314__cytop: L-Glutamate 5-semialdehyde <=> (S)-1-Pyrroline-5-carboxylate + H2O | L-Glutamate 5-semialdehyde <-> (S)-1-Pyrroline-5-carboxylate + H2O | cytoplasmic | - | - | -
R01251__cytop: (S)-1-Pyrroline-5-carboxylate + NADPH + H+ => L-Proline + NADP+ | NADPH + (S)-1-Pyrroline-5-carboxylate + H+ -> NADP+ + L-Proline | cytoplasmic | 1.5.1.2 | Afer_0357 | -
R01248__cytop: (S)-1-Pyrroline-5-carboxylate + NADH + H+ => L-Proline + NAD+ | (S)-1-Pyrroline-5-carboxylate + NADH + H+ -> NAD+ + L-Proline | cytoplasmic | 1.5.1.2 | Afer_0357 | -
R02199__cytop: L-Isoleucine + 2-Oxoglutarate <=> (S)-3-Methyl-2-oxopentanoic acid + L-Glutamate | L-Isoleucine + 2-Oxoglutarate <-> (S)-3-Methyl-2-oxopentanoic acid + L-Glutamate | cytoplasmic | 2.6.1.42 | Afer_1537 | -
R01214__cytop: L-Valine + 2-Oxoglutarate <=> 3-Methyl-2-oxobutanoic acid + L-Glutamate | L-Valine + 2-Oxoglutarate <-> L-Glutamate + 3-Methyl-2-oxobutanoic acid | cytoplasmic | 2.6.1.42, 2.6.1.6 | Afer_1537 | -
R04173__cytop: O-Phospho-L-serine + 2-Oxoglutarate <=> 3-Phosphonooxypyruvate + L-Glutamate | O-Phospho-L-serine + 2-Oxoglutarate <-> 3-Phosphonooxypyruvate + L-Glutamate | cytoplasmic | 2.6.1.52 | Afer_1532 | -
R01513__cytop: 3-Phospho-D-glycerate + NAD+ <=> 3-Phosphonooxypyruvate + NADH + H+ | NAD+ + 3-Phospho-D-glycerate <-> 3-Phosphonooxypyruvate + NADH + H+ | cytoplasmic | 1.1.1.95 | Afer_1530 | -
R03243__cytop: L-Histidinol phosphate + 2-Oxoglutarate <=> 3-(Imidazol-4-yl)-2-oxopropyl phosphate + L-Glutamate | L-Histidinol phosphate + 2-Oxoglutarate <-> 3-(Imidazol-4-yl)-2-oxopropyl phosphate + L-Glutamate | cytoplasmic | 2.6.1.9 | Afer_1110 | -
R01090__cytop: L-Leucine + 2-Oxoglutarate <=> 4-Methyl-2-oxopentanoate + L-Glutamate | L-Leucine + 2-Oxoglutarate <-> 4-Methyl-2-oxopentanoate + L-Glutamate | cytoplasmic | 2.6.1.42, 2.6.1.67, 2.6.1.6 | Afer_1537 | -
R05578__cytop: tRNA(Glu) + L-Glutamate + ATP => L-Glutamyl-tRNA(Glu) + Diphosphate + AMP | ATP + tRNA(Glu) + L-Glutamate -> Diphosphate + L-Glutamyl-tRNA(Glu) + AMP | cytoplasmic | 6.1.1.17, 6.1.1.24 | Afer_1528 or Afer_1528 | -
R04109__cytop: L-Glutamyl-tRNA(Glu) + NADPH + H+ => (S)-4-Amino-5-oxopentanoate + tRNA(Glu) + NADP+ | NADPH + L-Glutamyl-tRNA(Glu) + H+ -> NADP+ + (S)-4-Amino-5-oxopentanoate + tRNA(Glu) | cytoplasmic | 1.2.1.70 | Afer_0249 | -
R02272__cytop: (S)-4-Amino-5-oxopentanoate => 5-Aminolevulinate | (S)-4-Amino-5-oxopentanoate -> 5-Aminolevulinate | cytoplasmic | 5.4.3.8 | Afer_0253 or Afer_1983 | -
R00036__cytop: 2 5-Aminolevulinate => Porphobilinogen + 2 H2O | 2 5-Aminolevulinate -> 2 H2O + Porphobilinogen | cytoplasmic | 4.2.1.24 | Afer_0252 | -
R00084__cytop: 4 Porphobilinogen + H2O => Hydroxymethylbilane + 4 Ammonia | H2O + 4 Porphobilinogen -> 4 Ammonia + Hydroxymethylbilane | cytoplasmic | 2.5.1.61 | Afer_0250 | -
R03165__cytop: Hydroxymethylbilane => Uroporphyrinogen III + H2O | Hydroxymethylbilane -> Uroporphyrinogen III + H2O | cytoplasmic | 4.2.1.75 | Afer_0251 | -
R03197__cytop: Uroporphyrinogen III => Coproporphyrinogen III + 4 CO2 | Uroporphyrinogen III -> Coproporphyrinogen III + 4 CO2 | cytoplasmic | 4.1.1.37 | Afer_1830 | -
R04178__cytop: Coproporphyrinogen III + 3 Oxygen => Coproporphyrin III + 3 Hydrogen peroxide | 3 Oxygen + Coproporphyrinogen III -> 3 Hydrogen peroxide + Coproporphyrin III | cytoplasmic | 1.3.3.15 | Afer_1831 | -
R11329__cytop: Fe-coproporphyrin III + 2 H+ <=> Coproporphyrin III + Fe2+ | Fe-coproporphyrin III + 2 H+ <-> Fe2+ + Coproporphyrin III | cytoplasmic | 4.99.1.9 | Afer_1519 | -
R00355__cytop: L-Glutamate + Oxaloacetate <=> 2-Oxoglutarate + L-Aspartate | Oxaloacetate + L-Glutamate <-> L-Aspartate + 2-Oxoglutarate | cytoplasmic | - | - | -
R00268__cytop: Oxalosuccinate <=> 2-Oxoglutarate + CO2 | Oxalosuccinate <-> CO2 + 2-Oxoglutarate | cytoplasmic | 1.1.1.42 | Afer_1881 | -
R00114__cytop: L-Glutamine + 2-Oxoglutarate + NADPH + H+ => 2 L-Glutamate + NADP+ | NADPH + L-Glutamine + 2-Oxoglutarate + H+ -> NADP+ + 2 L-Glutamate | cytoplasmic | 1.4.1.13 | Afer_1987 or Afer_1450 | -
R04558__cytop: N-(5'-Phospho-D-1'-ribulosylformimino)-5-amino-1-(5''-phospho-D-ribosyl)-4-imidazolecarboxamide + L-Glutamine <=> D-erythro-1-(Imidazol-4-yl)glycerol 3-phosphate + 1-(5'-Phosphoribosyl)-5-amino-4-imidazolecarboxamide + L-Glutamate | N-(5'-Phospho-D-1'-ribulosylformimino)-5-amino-1-(5''-phospho-D-ribosyl)-4-imidazolecarboxamide + L-Glutamine <-> D-erythro-1-(Imidazol-4-yl)glycerol 3-phosphate + 1-(5'-Phosphoribosyl)-5-amino-4-imidazolecarboxamide + L-Glutamate | cytoplasmic | 4.3.2.10 | Afer_1108 or Afer_1106 | -
R03457__cytop: D-erythro-1-(Imidazol-4-yl)glycerol 3-phosphate => 3-(Imidazol-4-yl)-2-oxopropyl phosphate + H2O | D-erythro-1-(Imidazol-4-yl)glycerol 3-phosphate -> 3-(Imidazol-4-yl)-2-oxopropyl phosphate + H2O | cytoplasmic | 4.2.1.19 | Afer_1109 | -
R00986__cytop: Chorismate + L-Glutamine <=> Anthranilate + Pyruvate + L-Glutamate | L-Glutamine + Chorismate <-> Anthranilate + L-Glutamate + Pyruvate | cytoplasmic | 4.1.3.27 | Afer_1103 or Afer_0086 | -
R01073__cytop: N-(5-Phospho-D-ribosyl)anthranilate + Diphosphate <=> Anthranilate + 5-Phospho-alpha-D-ribose 1-diphosphate | Diphosphate + N-(5-Phospho-D-ribosyl)anthranilate <-> Anthranilate + 5-Phospho-alpha-D-ribose 1-diphosphate | cytoplasmic | 2.4.2.18 | Afer_1468 | -
R01071__cytop: 1-(5-Phospho-D-ribosyl)-ATP + Diphosphate <=> ATP + 5-Phospho-alpha-D-ribose 1-diphosphate | 1-(5-Phospho-D-ribosyl)-ATP + Diphosphate <-> ATP + 5-Phospho-alpha-D-ribose 1-diphosphate | cytoplasmic | 2.4.2.17 | Afer_1681 | -
R07613__cytop: LL-2,6-Diaminoheptanedioate + 2-Oxoglutarate <=> 2,3,4,5-Tetrahydrodipicolinate + L-Glutamate + H2O | LL-2,6-Diaminoheptanedioate + 2-Oxoglutarate <-> 2,3,4,5-Tetrahydrodipicolinate + L-Glutamate + H2O | cytoplasmic | 2.6.1.83 | Afer_0939 or Afer_0659 | -
R08648__cytop: Pyruvate + 2-Oxobutanoate => (S)-2-Aceto-2-hydroxybutanoate + CO2 | 2-Oxobutanoate + Pyruvate -> (S)-2-Aceto-2-hydroxybutanoate + CO2 | cytoplasmic | 2.2.1.6 | Afer_1547 or Afer_1546 or Afer_1601 | -
R05069__cytop: (S)-2-Aceto-2-hydroxybutanoate <=> (R)-3-Hydroxy-3-methyl-2-oxopentanoate | (S)-2-Aceto-2-hydroxybutanoate <-> (R)-3-Hydroxy-3-methyl-2-oxopentanoate | cytoplasmic | 1.1.1.86, 5.4.99.3 | Afer_1545 | -
R05068__cytop: (R)-3-Hydroxy-3-methyl-2-oxopentanoate + NADPH + H+ => (R)-2,3-Dihydroxy-3-methylpentanoate + NADP+ | NADPH + (R)-3-Hydroxy-3-methyl-2-oxopentanoate + H+ -> NADP+ + (R)-2,3-Dihydroxy-3-methylpentanoate | cytoplasmic | 1.1.1.86 | Afer_1545 | -
R05070__cytop: (R)-2,3-Dihydroxy-3-methylpentanoate => (S)-3-Methyl-2-oxopentanoic acid + H2O | (R)-2,3-Dihydroxy-3-methylpentanoate -> (S)-3-Methyl-2-oxopentanoic acid + H2O | cytoplasmic | 4.2.1.9 | Afer_1548 | -
R05636__cytop: Pyruvate + D-Glyceraldehyde 3-phosphate => 1-Deoxy-D-xylulose 5-phosphate + CO2 | D-Glyceraldehyde 3-phosphate + Pyruvate -> CO2 + 1-Deoxy-D-xylulose 5-phosphate | cytoplasmic | 2.2.1.7 | Afer_0479 | -
R05688__cytop: 2-C-Methyl-D-erythritol 4-phosphate + NADP+ <=> 1-Deoxy-D-xylulose 5-phosphate + NADPH + H+ | NADP+ + 2-C-Methyl-D-erythritol 4-phosphate <-> NADPH + 1-Deoxy-D-xylulose 5-phosphate + H+ | cytoplasmic | 1.1.1.267 | Afer_0631 | -
R10147__cytop: L-Aspartate 4-semialdehyde + Pyruvate => (2S,4S)-4-Hydroxy-2,3,4,5-tetrahydrodipicolinate + H2O | L-Aspartate 4-semialdehyde + Pyruvate -> (2S,4S)-4-Hydroxy-2,3,4,5-tetrahydrodipicolinate + H2O | cytoplasmic | 4.3.3.7 | Afer_0646 | -
R04199__cytop: (2S,4S)-4-Hydroxy-2,3,4,5-tetrahydrodipicolinate + NADPH + H+ => 2,3,4,5-Tetrahydrodipicolinate + NADP+ + H2O | (2S,4S)-4-Hydroxy-2,3,4,5-tetrahydrodipicolinate + NADPH + H+ -> NADP+ + 2,3,4,5-Tetrahydrodipicolinate + H2O | cytoplasmic | 1.17.1.8 | Afer_0645 | -
R04198__cytop: (2S,4S)-4-Hydroxy-2,3,4,5-tetrahydrodipicolinate + NADH + H+ => 2,3,4,5-Tetrahydrodipicolinate + NAD+ + H2O | (2S,4S)-4-Hydroxy-2,3,4,5-tetrahydrodipicolinate + NADH + H+ -> 2,3,4,5-Tetrahydrodipicolinate + NAD+ + H2O | cytoplasmic | 1.17.1.8 | Afer_0645 | -
R00226__cytop: 2 Pyruvate => (S)-2-Acetolactate + CO2 | 2 Pyruvate -> (S)-2-Acetolactate + CO2 | cytoplasmic | 2.2.1.6 | Afer_1546 or Afer_1547 or Afer_1601 | -
R05071__cytop: (S)-2-Acetolactate <=> 3-Hydroxy-3-methyl-2-oxobutanoic acid | (S)-2-Acetolactate <-> 3-Hydroxy-3-methyl-2-oxobutanoic acid | cytoplasmic | 1.1.1.86, 5.4.99.3 | Afer_1545 | -
R04440__cytop: 3-Hydroxy-3-methyl-2-oxobutanoic acid + NADPH + H+ => (R)-2,3-Dihydroxy-3-methylbutanoate + NADP+ | NADPH + 3-Hydroxy-3-methyl-2-oxobutanoic acid + H+ -> NADP+ + (R)-2,3-Dihydroxy-3-methylbutanoate | cytoplasmic | 1.1.1.86 | Afer_1545 | -
R04441__cytop: (R)-2,3-Dihydroxy-3-methylbutanoate => 3-Methyl-2-oxobutanoic acid + H2O | (R)-2,3-Dihydroxy-3-methylbutanoate -> H2O + 3-Methyl-2-oxobutanoic acid | cytoplasmic | 4.2.1.9 | Afer_1548 | -
R08549__cytop: 2-Oxoglutarate + CoA + NAD+ => Succinyl-CoA + CO2 + NADH + H+ | CoA + NAD+ + 2-Oxoglutarate -> Succinyl-CoA + CO2 + NADH + H+ | cytoplasmic | 1.2.4.2, 2.3.1.61, 1.8.1.4 | Afer_0293 or Afer_1732 or Afer_0826 or Afer_0718 or Afer_0717 | -
R00405__cytop: ATP + Succinate + CoA <=> ADP + Orthophosphate + Succinyl-CoA | Succinate + CoA + ATP <-> Succinyl-CoA + ADP + Orthophosphate | cytoplasmic | 6.2.1.5 | Afer_0320 or Afer_0319 | -
R08165__cytop: Isochorismate + 2-Oxoglutarate => 2-Succinyl-5-enolpyruvyl-6-hydroxy-3-cyclohexene-1-carboxylate + CO2 | Isochorismate + 2-Oxoglutarate -> 2-Succinyl-5-enolpyruvyl-6-hydroxy-3-cyclohexene-1-carboxylate + CO2 | cytoplasmic | 2.2.1.9 | Afer_1625 | -
R08166__cytop: 2-Succinyl-5-enolpyruvyl-6-hydroxy-3-cyclohexene-1-carboxylate => (1R,6R)-6-Hydroxy-2-succinylcyclohexa-2,4-diene-1-carboxylate + Pyruvate | 2-Succinyl-5-enolpyruvyl-6-hydroxy-3-cyclohexene-1-carboxylate -> (1R,6R)-6-Hydroxy-2-succinylcyclohexa-2,4-diene-1-carboxylate + Pyruvate | cytoplasmic | 4.2.99.20 | Afer_1626 | -
R04031__cytop: (1R,6R)-6-Hydroxy-2-succinylcyclohexa-2,4-diene-1-carboxylate => 2-Succinylbenzoate + H2O | (1R,6R)-6-Hydroxy-2-succinylcyclohexa-2,4-diene-1-carboxylate -> 2-Succinylbenzoate + H2O | cytoplasmic | 4.2.1.113 | Afer_0655 | -
R04030__cytop: ATP + 2-Succinylbenzoate + CoA => AMP + Diphosphate + 2-Succinylbenzoyl-CoA | 2-Succinylbenzoate + CoA + ATP -> Diphosphate + AMP + 2-Succinylbenzoyl-CoA | cytoplasmic | 6.2.1.26 | Afer_0798 or Afer_1628 or Afer_1367 | -
R07263__cytop: 2-Succinylbenzoyl-CoA => 1,4-Dihydroxy-2-naphthoyl-CoA + H2O | 2-Succinylbenzoyl-CoA -> 1,4-Dihydroxy-2-naphthoyl-CoA + H2O | cytoplasmic | 4.1.3.36 | Afer_0255 | -
R07262__cytop: 1,4-Dihydroxy-2-naphthoyl-CoA + H2O => 1,4-Dihydroxy-2-naphthoate + CoA | 1,4-Dihydroxy-2-naphthoyl-CoA + H2O -> CoA + 1,4-Dihydroxy-2-naphthoate | cytoplasmic | 3.1.2.28 | - | -
R10757__cytop: all-trans-Polyprenyl diphosphate + 1,4-Dihydroxy-2-naphthoate => Demethylmenaquinol + Diphosphate + CO2 | all-trans-Nonaprenyl diphosphate + 1,4-Dihydroxy-2-naphthoate -> Diphosphate + CO2 + demethylmenaquinol-9 | cytoplasmic | 2.5.1.74 | Afer_1627 | -
R09736__cytop: Demethylmenaquinol + S-Adenosyl-L-methionine => Menaquinol + S-Adenosyl-L-homocysteine | demethylmenaquinol-9 + S-Adenosyl-L-methionine -> Menaquinol-9 + S-Adenosyl-L-homocysteine | cytoplasmic | 2.1.1.163 | Afer_0842 | -